Phenylalanine metabolism in Lactiplantibacillus plantarum
Subsystem of Lactobacillus plantarum strain K35 (Tjmoutinho/Lactobacillus), a genome-scale metabolic model of Lactiplantibacillus plantarum. It holds 3 reactions and 4 genes.
The model file names no subsystems; reactions are grouped by the subsystem or pathway that their identifiers have in BiGG, VMH, KEGG or MetaCyc, so a group may be only a fragment of its pathway.

reaction | equation | compartment | EC | gene rule | PMID
2-phenylacetamide amidohydrolase | H2O + H+ + 2-Phenylacetamide ⇌ NH3 + PACT | cytosol | 3.5.1.4 | 1590_._326_._peg_._3031 | -
acetaldehyde:NAD+ oxidoreductase (CoA-acetylating) | NAD + CoA + Acetaldehyde ⇌ NADH + Acetyl-CoA + H+ | cytosol | 1.2.1.10 | 1590_._326_._peg_._2698 or 1590_._326_._peg_._2951 | -
L-Phenylalanine:2-oxoglutarate aminotransferase | 2-Oxoglutarate + L-Phenylalanine ⇌ L-Glutamate + Phenylpyruvate | cytosol | 2.6.1.1, 2.6.1.5, 2.6.1.57 | 1590_._326_._peg_._1419 | -

Genes: 1590_._326_._peg_._3031, 1590_._326_._peg_._2698, 1590_._326_._peg_._2951, 1590_._326_._peg_._1419